A KEGG organism pathway
Organism: Desulfurispirillum indicum (Prokaryotes > Bacteria > Chrysiogenota > Desulfurispirillum)
Derived from the reference map by orthology, which does not show that the pathway is active here.
Only part of this genome's gene assignments is listed here.

Reactions
Nitrogen => Ammonia. 16 ATP + Nitrogen + 8 Reduced ferredoxin + 8 H+ + 16 H2O <=> 16 Orthophosphate + 16 ADP + 8 Oxidized ferredoxin + 2 Ammonia + Hydrogen (R05185, EC 1.18.6.1). Catalysed by nitrogenase molybdenum-iron protein alpha chain: Selin_0691.

This pathway is Nitrogen cycle - Desulfurispirillum indicum.
KEGG pathway din01310
Class: Pathway map
